filtered-Reactions.tbl (DriesClose/Validation-PaRMMoSaHN): starch degradation III
Organism: an organism or community that the file does not name
4 reactions and 3 genes.

1. 1,4-alpha-D-Glucan:orthophosphate alpha-D-glucosyltransferase (rxn06096_c0), EC 2.4.1.1
   Phosphate + Starch -> Glucose-1-phosphate + Amylose  (cytosol)
   Genes: KDHFCO_09675

2. glycogen phosphorylase (rxn10363_c0), EC 2.4.1.1
   Phosphate + branching glycogen <-> Glucose-1-phosphate + glycogen(n-1)branch  (cytosol)
   Genes: KDHFCO_09675

3. Cyclomaltodextrin dextrin-hydrolase (decyclizing) (rxn06316_c0), EC 3.2.1.54, 3.2.1.12, 3.2.1.13
   H2O + Cyclomaltodextrin <-> Maltodextrin  (cytosol)
   Genes: KDHFCO_03910 or KDHFCO_09670

4. R06185 (rxn15594_c0), EC 2.4.1.1
   Phosphate + Dextrin -> Glucose-1-phosphate + Amylose  (cytosol)
   Genes: KDHFCO_09675